1496.3136.PATRIC.KEGGprot.bhi (csbl/cdifficile_diet_interactions): Transport
Organism: an organism or community that the file does not name
41 reactions.
The model file names no subsystems; reactions are grouped by the subsystem or pathway that their identifiers have in BiGG, VMH, KEGG or MetaCyc, so a group may be only a fragment of its pathway.

1. magnesium transport in/out via permease (no H+), EC 1.A.35.-.-
   Mg [extracellular] <-> Mg [cytosol]

2. L-tyrosine transport via diffusion (extracellular to periplasm)
   L-Tyrosine [extracellular] <-> L-Tyrosine [cytosol]

3. Trans-Rxnbwi-115362.Ce.Maizeexp.Val_Val
   L-Valine [extracellular] <-> L-Valine [cytosol]

4. L-arginine transport via diffusion (extracellular to periplasm)
   L-Arginine [extracellular] <-> L-Arginine [cytosol]

5. sodium independent glutamine/arginine exchange
   L-Arginine [extracellular] + L-Glutamine [extracellular] <-> L-Arginine [cytosol] + L-Glutamine [cytosol]

6. MAN6P transport in/out via proton symport
   D-mannose-6-phosphate [extracellular] + H+ [extracellular] <-> H+ [cytosol] + D-mannose-6-phosphate [cytosol]

7. Mannose-6-phosphate transport via phosphate antiport (periplasm)
   2 Phosphate [extracellular] + D-mannose-6-phosphate [extracellular] <-> 2 Phosphate [cytosol] + D-mannose-6-phosphate [cytosol]

8. Riboflavin permease
   Riboflavin [extracellular] <-> Riboflavin [cytosol]

9. Trans-Rxnbwi-115454.Ce
   Sucrose [extracellular] <-> Sucrose [cytosol]

10. nitrite Reductase (Ubiquinole-8, periplasm)
   Nitrite [extracellular] + 3 Ubiquinol-8 [extracellular] + H+ [extracellular] -> 2 H2O [cytosol] + NH3 [cytosol] + 3 Ubiquinone-8 [cytosol]

11. Hypoxanthine transport via diffusion (extracellular to periplasm)
   HYXN [extracellular] <-> HYXN [cytosol]

12. calcium (Ca+2) transport via diffusion (extracellular to periplasm)
   Ca2+ [extracellular] <-> Ca2+ [cytosol]

13. -
   L-Glutamate [extracellular] + L-Proline [extracellular] <-> L-Glutamate [cytosol] + L-Proline [cytosol]

14. Aspartate-glutamate transporter
   L-Glutamate [extracellular] + L-Aspartate [extracellular] <-> L-Glutamate [cytosol] + L-Aspartate [cytosol]

15. cobalt (Co+2) transport via diffusion (extracellular to periplasm)
   Co2+ [extracellular] <-> Co2+ [cytosol]

16. Nicotinamide Transport
   Nicotinamide [extracellular] <-> Nicotinamide [cytosol]

17. sulfate transport exchange via proton symport
   Sulfite [extracellular] + H+ [extracellular] <-> H+ [cytosol] + Sulfite [cytosol]

18. Trithionate Reductase
   Trithionate [extracellular] + Ubiquinol-8 [extracellular] <-> Sulfite [cytosol] + H2S2O3 [cytosol] + Ubiquinone-8 [cytosol]

19. TRANS-RXN0-240.cp
   BIOT [extracellular] <-> BIOT [cytosol]

20. L-isoleucine transport via diffusion (extracellular to periplasm)
   L-Isoleucine [extracellular] <-> L-Isoleucine [cytosol]

21. Chloride/Proton Antiport
   2 Cl- [extracellular] + H+ [extracellular] <-> H+ [cytosol] + 2 Cl- [cytosol]

22. Cotransport of L-leucine and H+
   2 L-Leucine [extracellular] + 2 H+ [extracellular] <-> 2 H+ [cytosol] + 2 L-Leucine [cytosol]

23. cytosine transport via diffusion (extracellular to periplasm)
   Cytosine [extracellular] <-> Cytosine [cytosol]

24. tryptophan uptake
   L-Tryptophan [extracellular] <-> L-Tryptophan [cytosol]

25. Cotransport of L-phenylalanine and H+
   2 L-Phenylalanine [extracellular] + 2 H+ [extracellular] <-> 2 L-Phenylalanine [cytosol] + 2 H+ [cytosol]

26. RXN0-5267.cp
   4 H+ [extracellular] <-> 4 H+ [cytosol]

27. Cotransport of L-histidine and H+
   2 H+ [extracellular] + 2 L-Histidine [extracellular] <-> 2 H+ [cytosol] + 2 L-Histidine [cytosol]

28. manganese transport in via permease (no H+)
   Mn2+ [extracellular] <-> Mn2+ [cytosol]

29. L-lysine transport via diffusion (extracellular to periplasm)
   L-Lysine [extracellular] <-> L-Lysine [cytosol]

30. Vitamin B6 Transport (Plasma Membrane)
   Pyridoxol [extracellular] <-> Pyridoxol [cytosol]

31. Folate Transport (Plasma Membrane)
   Folate [extracellular] <-> Folate [cytosol]

32. Cotransport of L-methionine and H+
   2 L-Methionine [extracellular] + 2 H+ [extracellular] <-> 2 L-Methionine [cytosol] + 2 H+ [cytosol]

33. sodium proton antiporter (H:NA is 1.5) (periplasm)
   3 H+ [extracellular] + 2 Na+ [extracellular] <-> 3 H+ [cytosol] + 2 Na+ [cytosol]

34. Cotransport of L-alanine and H+
   2 L-Alanine [extracellular] + 2 H+ [extracellular] <-> 2 L-Alanine [cytosol] + 2 H+ [cytosol]

35. D-Glucose Transport Via Pep:Pyr Pts
   D-Glucose [extracellular] + Phosphoenolpyruvate [cytosol] -> Pyruvate [cytosol] + D-glucose-6-phosphate [cytosol]

36. Cotransport of L-cysteine and H+
   2 H+ [extracellular] + 2 L-Cysteine [extracellular] <-> 2 H+ [cytosol] + 2 L-Cysteine [cytosol]

37. L-threonine transport via diffusion (extracellular to periplasm)
   L-Threonine [extracellular] <-> L-Threonine [cytosol]

38. Nitrate reductase (Ubiquinol-8), EC 1.7.99.4
   H+ [extracellular] + Nitrate [extracellular] + Ubiquinol-8 [extracellular] <-> H2O [cytosol] + Nitrite [cytosol] + Ubiquinone-8 [cytosol]

39. Cotransport of L-serine and H+
   2 L-Serine [extracellular] + 2 H+ [extracellular] <-> 2 L-Serine [cytosol] + 2 H+ [cytosol]

40. L-asparagine transport via ABC system (periplasm), EC 3.6.3.21
   H2O [extracellular] + ATP [cytosol] + L-Asparagine [extracellular] -> ADP [cytosol] + Phosphate [cytosol] + H+ [cytosol] + L-Asparagine [cytosol]

41. Cotransport of L-glycine and H+
   2 Glycine [extracellular] + 2 H+ [extracellular] <-> 2 Glycine [cytosol] + 2 H+ [cytosol]